Reactions with no subsystem in an organism or community that the file does not name (part 289 of 494)
Subsystem of ME_matrix_GlcAer_WT (opencobra/cobratoolbox), a genome-scale metabolic model of an organism or community that the file does not name. It holds 61636 reactions.

- 368 ATP C10H12N5O13P3 + 335 CTP C9H12N3O14P3 + 392 GTP C10H12N5O14P3 + 3 H2O + transcr_elo_TU-8439_cplx + 332 UTP C9H11N2O15P3 -> GreA_mono_inact + GreB_mono_inact + Mfd_mono_inact + NusA_mono_inact + NusG_mono_inact + Rho_hexa_inact + RpoZ_mono_inact + TU-8439_DNA_neu + 3 ADP C10H12N5O10P2 + b2901_mRNA + 3 H+ + hRNAP_inact + 3 Phosphate + 1424 Diphosphate. tscr_elo_term_TU-8439_rho_dep, no gene assigned.
- TU-8439_DNA_neu -> TU-8439_DNA_act. TU-8439_DNA_act_bind, no gene assigned.
- RNAP_70 + TU-8439_DNA_act + 9 ATP C10H12N5O13P3 + CTP C9H12N3O14P3 + 3 GTP C10H12N5O14P3 + 3 UTP C9H11N2O15P3 -> RpoD_mono_inact + 15 Diphosphate + transcr_ini_TU-8439_cplx. tscr_ini_TU-8439, no gene assigned.
- GreA_mono + GreB_mono + Mfd_mono + NusA_mono + NusG_mono + Rho_hexa + RpoZ_mono + transcr_ini_TU-8439_cplx <-> transcr_elo_TU-8439_cplx. tscr_elo_TU-8439_ini_rho_dep, no gene assigned.
- b2901_mRNA -> b2901_mRNA_1. b2901_mRNA_CONV, no gene assigned.
- b2901_mRNA_1 + 14 fmet_tRNA_met + 14 H2O + 14 rib_30_ini + 14 rib_50 -> 14 IF1_inact + 14 IF2-GDP + 14 IF3_inact + 14 H+ + 14 Phosphate + rib_ini_b2901_14. tl_ini_b2901_14_rib, no gene assigned.
- b2901_mRNA_1 + fmet_tRNA_met + H2O + rib_30_ini + rib_50 -> IF1_inact + IF2-GDP + IF3_inact + H+ + Phosphate + rib_ini_b2901_1. tl_ini_b2901_1_rib, no gene assigned.
- b2901_mRNA_1 + 28 fmet_tRNA_met + 28 H2O + 28 rib_30_ini + 28 rib_50 -> 28 IF1_inact + 28 IF2-GDP + 28 IF3_inact + 28 H+ + 28 Phosphate + rib_ini_b2901_28. tl_ini_b2901_28_rib, no gene assigned.
- 315 ATP C10H12N5O13P3 + 344 CTP C9H12N3O14P3 + 400 GTP C10H12N5O14P3 + 3 H2O + transcr_elo_TU0-0_cplx + 302 UTP C9H11N2O15P3 -> GreA_mono_inact + GreB_mono_inact + Mfd_mono_inact + NusA_mono_inact + NusG_mono_inact + Rho_hexa_inact + RpoZ_mono_inact + TU0-0_DNA_neu + 3 ADP C10H12N5O10P2 + b3368_v2_mRNA + 3 H+ + hRNAP_inact + 3 Phosphate + 1358 Diphosphate. tscr_elo_term_TU0-0_rho_dep, no gene assigned.
- TU0-0_DNA_neu -> TU0-0_DNA_act. TU0-0_DNA_act_bind, no gene assigned.
- RNAP_70 + TU0-0_DNA_act + 3 ATP C10H12N5O13P3 + 3 CTP C9H12N3O14P3 + 4 GTP C10H12N5O14P3 + 6 UTP C9H11N2O15P3 -> RpoD_mono_inact + 15 Diphosphate + transcr_ini_TU0-0_cplx. tscr_ini_TU0-0, no gene assigned.
- GreA_mono + GreB_mono + Mfd_mono + NusA_mono + NusG_mono + Rho_hexa + RpoZ_mono + transcr_ini_TU0-0_cplx <-> transcr_elo_TU0-0_cplx. tscr_elo_TU0-0_ini_rho_dep, no gene assigned.
- b3368_v2_mRNA -> b3368_mRNA_1. b3368_v2_mRNA_CONV, no gene assigned.
- b3368_mRNA_1 + 13 fmet_tRNA_met + 13 H2O + 13 rib_30_ini + 13 rib_50 -> 13 IF1_inact + 13 IF2-GDP + 13 IF3_inact + 13 H+ + 13 Phosphate + rib_ini_b3368_13. tl_ini_b3368_13_rib, no gene assigned.
- b3368_mRNA_1 + fmet_tRNA_met + H2O + rib_30_ini + rib_50 -> IF1_inact + IF2-GDP + IF3_inact + H+ + Phosphate + rib_ini_b3368_1. tl_ini_b3368_1_rib, no gene assigned.
- b3368_mRNA_1 + 26 fmet_tRNA_met + 26 H2O + 26 rib_30_ini + 26 rib_50 -> 26 IF1_inact + 26 IF2-GDP + 26 IF3_inact + 26 H+ + 26 Phosphate + rib_ini_b3368_26. tl_ini_b3368_26_rib, no gene assigned.
- 1282 ATP C10H12N5O13P3 + 1536 CTP C9H12N3O14P3 + 1828 GTP C10H12N5O14P3 + 3 H2O + transcr_elo_TU0-1002_cplx + 1369 UTP C9H11N2O15P3 -> GreA_mono_inact + GreB_mono_inact + Mfd_mono_inact + NusA_mono_inact + NusG_mono_inact + Rho_hexa_inact + RpoZ_mono_inact + TU0-1002_DNA_neu + TU0-1002_mRNA + 3 ADP C10H12N5O10P2 + 3 H+ + hRNAP_inact + 3 Phosphate + 6012 Diphosphate. tscr_elo_term_TU0-1002_rho_dep, no gene assigned.
- TU0-1002_DNA_neu -> TU0-1002_DNA_act. TU0-1002_DNA_act_bind, no gene assigned.
- RNAP_70 + TU0-1002_DNA_act + 5 ATP C10H12N5O13P3 + 4 CTP C9H12N3O14P3 + 2 GTP C10H12N5O14P3 + 5 UTP C9H11N2O15P3 -> RpoD_mono_inact + 15 Diphosphate + transcr_ini_TU0-1002_cplx. tscr_ini_TU0-1002, no gene assigned.
- GreA_mono + GreB_mono + Mfd_mono + NusA_mono + NusG_mono + Rho_hexa + RpoZ_mono + transcr_ini_TU0-1002_cplx <-> transcr_elo_TU0-1002_cplx. tscr_elo_TU0-1002_ini_rho_dep, no gene assigned.
- RNase_III_dim + TU0-1002_mRNA <-> TU0-1002_mRNA_cleav_cplx. TU0-1002_cleavage_cplx, no gene assigned.
- TU0-1002_mRNA_cleav_cplx + 4 H2O -> RNase_III_dim_inact + b1744_v2_mRNA + b1745_v2_mRNA + b1746_v2_mRNA + b1747_v2_mRNA + b1748_v2_mRNA + 4 H+. TU0-1002_cleavage, no gene assigned.
- b1744_v2_mRNA -> b1744_mRNA_1. b1744_v2_mRNA_CONV, no gene assigned.
- b1744_mRNA_1 + 18 fmet_tRNA_met + 18 H2O + 18 rib_30_ini + 18 rib_50 -> 18 IF1_inact + 18 IF2-GDP + 18 IF3_inact + 18 H+ + 18 Phosphate + rib_ini_b1744_18. tl_ini_b1744_18_rib, no gene assigned.
- b1744_mRNA_1 + fmet_tRNA_met + H2O + rib_30_ini + rib_50 -> IF1_inact + IF2-GDP + IF3_inact + H+ + Phosphate + rib_ini_b1744_1. tl_ini_b1744_1_rib, no gene assigned.
- b1744_mRNA_1 + 9 fmet_tRNA_met + 9 H2O + 9 rib_30_ini + 9 rib_50 -> 9 IF1_inact + 9 IF2-GDP + 9 IF3_inact + 9 H+ + 9 Phosphate + rib_ini_b1744_9. tl_ini_b1744_9_rib, no gene assigned.
- b1745_v2_mRNA -> b1745_mRNA_1. b1745_v2_mRNA_CONV, no gene assigned.
- b1745_mRNA_1 + 13 fmet_tRNA_met + 13 H2O + 13 rib_30_ini + 13 rib_50 -> 13 IF1_inact + 13 IF2-GDP + 13 IF3_inact + 13 H+ + 13 Phosphate + rib_ini_b1745_13. tl_ini_b1745_13_rib, no gene assigned.
- b1745_mRNA_1 + fmet_tRNA_met + H2O + rib_30_ini + rib_50 -> IF1_inact + IF2-GDP + IF3_inact + H+ + Phosphate + rib_ini_b1745_1. tl_ini_b1745_1_rib, no gene assigned.
- b1745_mRNA_1 + 26 fmet_tRNA_met + 26 H2O + 26 rib_30_ini + 26 rib_50 -> 26 IF1_inact + 26 IF2-GDP + 26 IF3_inact + 26 H+ + 26 Phosphate + rib_ini_b1745_26. tl_ini_b1745_26_rib, no gene assigned.
- b1746_v2_mRNA -> b1746_mRNA_1. b1746_v2_mRNA_CONV, no gene assigned.
- b1746_mRNA_1 + 14 fmet_tRNA_met + 14 H2O + 14 rib_30_ini + 14 rib_50 -> 14 IF1_inact + 14 IF2-GDP + 14 IF3_inact + 14 H+ + 14 Phosphate + rib_ini_b1746_14. tl_ini_b1746_14_rib, no gene assigned.
- b1746_mRNA_1 + fmet_tRNA_met + H2O + rib_30_ini + rib_50 -> IF1_inact + IF2-GDP + IF3_inact + H+ + Phosphate + rib_ini_b1746_1. tl_ini_b1746_1_rib, no gene assigned.
- b1746_mRNA_1 + 28 fmet_tRNA_met + 28 H2O + 28 rib_30_ini + 28 rib_50 -> 28 IF1_inact + 28 IF2-GDP + 28 IF3_inact + 28 H+ + 28 Phosphate + rib_ini_b1746_28. tl_ini_b1746_28_rib, no gene assigned.
- b1747_v2_mRNA -> b1747_mRNA_1. b1747_v2_mRNA_CONV, no gene assigned.
- b1747_mRNA_1 + 10 fmet_tRNA_met + 10 H2O + 10 rib_30_ini + 10 rib_50 -> 10 IF1_inact + 10 IF2-GDP + 10 IF3_inact + 10 H+ + 10 Phosphate + rib_ini_b1747_10. tl_ini_b1747_10_rib, no gene assigned.
- b1747_mRNA_1 + fmet_tRNA_met + H2O + rib_30_ini + rib_50 -> IF1_inact + IF2-GDP + IF3_inact + H+ + Phosphate + rib_ini_b1747_1. tl_ini_b1747_1_rib, no gene assigned.
- b1747_mRNA_1 + 20 fmet_tRNA_met + 20 H2O + 20 rib_30_ini + 20 rib_50 -> 20 IF1_inact + 20 IF2-GDP + 20 IF3_inact + 20 H+ + 20 Phosphate + rib_ini_b1747_20. tl_ini_b1747_20_rib, no gene assigned.
- b1748_v2_mRNA -> b1748_mRNA_1. b1748_v2_mRNA_CONV, no gene assigned.
- b1748_mRNA_1 + 11 fmet_tRNA_met + 11 H2O + 11 rib_30_ini + 11 rib_50 -> 11 IF1_inact + 11 IF2-GDP + 11 IF3_inact + 11 H+ + 11 Phosphate + rib_ini_b1748_11. tl_ini_b1748_11_rib, no gene assigned.
- b1748_mRNA_1 + fmet_tRNA_met + H2O + rib_30_ini + rib_50 -> IF1_inact + IF2-GDP + IF3_inact + H+ + Phosphate + rib_ini_b1748_1. tl_ini_b1748_1_rib, no gene assigned.
- b1748_mRNA_1 + 23 fmet_tRNA_met + 23 H2O + 23 rib_30_ini + 23 rib_50 -> 23 IF1_inact + 23 IF2-GDP + 23 IF3_inact + 23 H+ + 23 Phosphate + rib_ini_b1748_23. tl_ini_b1748_23_rib, no gene assigned.
- 1282 ATP C10H12N5O13P3 + 1536 CTP C9H12N3O14P3 + 1828 GTP C10H12N5O14P3 + 3 H2O + transcr_elo_TU0-1003_cplx + 1369 UTP C9H11N2O15P3 -> GreA_mono_inact + GreB_mono_inact + Mfd_mono_inact + NusA_mono_inact + NusG_mono_inact + Rho_hexa_inact + RpoZ_mono_inact + TU0-1003_DNA_neu + TU0-1003_mRNA + 3 ADP C10H12N5O10P2 + 3 H+ + hRNAP_inact + 3 Phosphate + 6012 Diphosphate. tscr_elo_term_TU0-1003_rho_dep, no gene assigned.
- TU0-1003_DNA_neu -> TU0-1003_DNA_act. TU0-1003_DNA_act_bind, no gene assigned.
- RNAP_70 + TU0-1003_DNA_act + 5 ATP C10H12N5O13P3 + 4 CTP C9H12N3O14P3 + 2 GTP C10H12N5O14P3 + 5 UTP C9H11N2O15P3 -> RpoD_mono_inact + 15 Diphosphate + transcr_ini_TU0-1003_cplx. tscr_ini_TU0-1003, no gene assigned.
- GreA_mono + GreB_mono + Mfd_mono + NusA_mono + NusG_mono + Rho_hexa + RpoZ_mono + transcr_ini_TU0-1003_cplx <-> transcr_elo_TU0-1003_cplx. tscr_elo_TU0-1003_ini_rho_dep, no gene assigned.
- RNase_III_dim + TU0-1003_mRNA <-> TU0-1003_mRNA_cleav_cplx. TU0-1003_cleavage_cplx, no gene assigned.
- TU0-1003_mRNA_cleav_cplx + 4 H2O -> RNase_III_dim_inact + b1744_v1_mRNA + b1745_v1_mRNA + b1746_v1_mRNA + b1747_v1_mRNA + b1748_v1_mRNA + 4 H+. TU0-1003_cleavage, no gene assigned.
- b1744_v1_mRNA -> b1744_mRNA_1. b1744_v1_mRNA_CONV, no gene assigned.
- b1745_v1_mRNA -> b1745_mRNA_1. b1745_v1_mRNA_CONV, no gene assigned.
- b1746_v1_mRNA -> b1746_mRNA_1. b1746_v1_mRNA_CONV, no gene assigned.
- b1747_v1_mRNA -> b1747_mRNA_1. b1747_v1_mRNA_CONV, no gene assigned.
- b1748_v1_mRNA -> b1748_mRNA_1. b1748_v1_mRNA_CONV, no gene assigned.
- 1282 ATP C10H12N5O13P3 + 1536 CTP C9H12N3O14P3 + 1828 GTP C10H12N5O14P3 + 3 H2O + transcr_elo_TU0-1004_cplx + 1369 UTP C9H11N2O15P3 -> GreA_mono_inact + GreB_mono_inact + Mfd_mono_inact + NusA_mono_inact + NusG_mono_inact + Rho_hexa_inact + RpoZ_mono_inact + TU0-1004_DNA_neu + TU0-1004_mRNA + 3 ADP C10H12N5O10P2 + 3 H+ + hRNAP_inact + 3 Phosphate + 6012 Diphosphate. tscr_elo_term_TU0-1004_rho_dep, no gene assigned.
- TU0-1004_DNA_neu -> TU0-1004_DNA_act. TU0-1004_DNA_act_bind, no gene assigned.
- RNase_III_dim + TU0-1004_mRNA <-> TU0-1004_mRNA_cleav_cplx. TU0-1004_cleavage_cplx, no gene assigned.
- TU0-1004_mRNA_cleav_cplx + 4 H2O -> RNase_III_dim_inact + b1744_mRNA + b1745_mRNA + b1746_mRNA + b1747_mRNA + b1748_mRNA + 4 H+. TU0-1004_cleavage, no gene assigned.
- b1744_mRNA -> b1744_mRNA_1. b1744_mRNA_CONV, no gene assigned.
- b1745_mRNA -> b1745_mRNA_1. b1745_mRNA_CONV, no gene assigned.
- b1746_mRNA -> b1746_mRNA_1. b1746_mRNA_CONV, no gene assigned.
- b1747_mRNA -> b1747_mRNA_1. b1747_mRNA_CONV, no gene assigned.
- b1748_mRNA -> b1748_mRNA_1. b1748_mRNA_CONV, no gene assigned.
- 174 ATP C10H12N5O13P3 + 165 CTP C9H12N3O14P3 + 211 GTP C10H12N5O14P3 + 3 H2O + transcr_elo_TU0-1021_cplx + 163 UTP C9H11N2O15P3 -> GreA_mono_inact + GreB_mono_inact + Mfd_mono_inact + NusA_mono_inact + NusG_mono_inact + Rho_hexa_inact + RpoZ_mono_inact + TU0-1021_DNA_neu + 3 ADP C10H12N5O10P2 + b0171_v1_mRNA + 3 H+ + hRNAP_inact + 3 Phosphate + 710 Diphosphate. tscr_elo_term_TU0-1021_rho_dep, no gene assigned.
- TU0-1021_DNA_neu -> TU0-1021_DNA_act. TU0-1021_DNA_act_bind, no gene assigned.
- RNAP_70 + TU0-1021_DNA_act + 6 ATP C10H12N5O13P3 + 4 CTP C9H12N3O14P3 + 3 GTP C10H12N5O14P3 + 3 UTP C9H11N2O15P3 -> RpoD_mono_inact + 15 Diphosphate + transcr_ini_TU0-1021_cplx. tscr_ini_TU0-1021, no gene assigned.
- GreA_mono + GreB_mono + Mfd_mono + NusA_mono + NusG_mono + Rho_hexa + RpoZ_mono + transcr_ini_TU0-1021_cplx <-> transcr_elo_TU0-1021_cplx. tscr_elo_TU0-1021_ini_rho_dep, no gene assigned.
- b0171_v1_mRNA -> b0171_mRNA_1. b0171_v1_mRNA_CONV, no gene assigned.
- b0171_mRNA_1 + 14 fmet_tRNA_met + 14 H2O + 14 rib_30_ini + 14 rib_50 -> 14 IF1_inact + 14 IF2-GDP + 14 IF3_inact + 14 H+ + 14 Phosphate + rib_ini_b0171_14. tl_ini_b0171_14_rib, no gene assigned.
- b0171_mRNA_1 + fmet_tRNA_met + H2O + rib_30_ini + rib_50 -> IF1_inact + IF2-GDP + IF3_inact + H+ + Phosphate + rib_ini_b0171_1. tl_ini_b0171_1_rib, no gene assigned.
- b0171_mRNA_1 + 7 fmet_tRNA_met + 7 H2O + 7 rib_30_ini + 7 rib_50 -> 7 IF1_inact + 7 IF2-GDP + 7 IF3_inact + 7 H+ + 7 Phosphate + rib_ini_b0171_7. tl_ini_b0171_7_rib, no gene assigned.
- 916 ATP C10H12N5O13P3 + 955 CTP C9H12N3O14P3 + 963 GTP C10H12N5O14P3 + 3 H2O + transcr_elo_TU0-1022_cplx + 892 UTP C9H11N2O15P3 -> GreA_mono_inact + GreB_mono_inact + Mfd_mono_inact + NusA_mono_inact + NusG_mono_inact + Rho_hexa_inact + RpoZ_mono_inact + TU0-1022_DNA_neu + TU0-1022_mRNA + 3 ADP C10H12N5O10P2 + 3 H+ + hRNAP_inact + 3 Phosphate + 3723 Diphosphate. tscr_elo_term_TU0-1022_rho_dep, no gene assigned.
- TU0-1022_DNA_neu -> TU0-1022_DNA_act. TU0-1022_DNA_act_bind, no gene assigned.
- RNAP_70 + TU0-1022_DNA_act + 4 ATP C10H12N5O13P3 + 3 CTP C9H12N3O14P3 + 2 GTP C10H12N5O14P3 + 7 UTP C9H11N2O15P3 -> RpoD_mono_inact + 15 Diphosphate + transcr_ini_TU0-1022_cplx. tscr_ini_TU0-1022, no gene assigned.
- GreA_mono + GreB_mono + Mfd_mono + NusA_mono + NusG_mono + Rho_hexa + RpoZ_mono + transcr_ini_TU0-1022_cplx <-> transcr_elo_TU0-1022_cplx. tscr_elo_TU0-1022_ini_rho_dep, no gene assigned.
- RNase_III_dim + TU0-1022_mRNA <-> TU0-1022_mRNA_cleav_cplx. TU0-1022_cleavage_cplx, no gene assigned.
- TU0-1022_mRNA_cleav_cplx + 12 H2O -> RNase_III_dim_inact + 3 AMP C10H12N5O7P + b2673_mRNA + b2674_mRNA + b2675_mRNA + b2676_mRNA + CMP C9H12N3O8P + 2 GMP C10H12N5O8P + 12 H+ + 3 UMP C9H11N2O9P. TU0-1022_cleavage, no gene assigned.
- b2673_mRNA -> b2673_mRNA_1. b2673_mRNA_CONV, no gene assigned.
- b2673_mRNA_1 + fmet_tRNA_met + H2O + rib_30_ini + rib_50 -> IF1_inact + IF2-GDP + IF3_inact + H+ + Phosphate + rib_ini_b2673_1. tl_ini_b2673_1_rib, no gene assigned.
- b2673_mRNA_1 + 2 fmet_tRNA_met + 2 H2O + 2 rib_30_ini + 2 rib_50 -> 2 IF1_inact + 2 IF2-GDP + 2 IF3_inact + 2 H+ + 2 Phosphate + rib_ini_b2673_2. tl_ini_b2673_2_rib, no gene assigned.
- b2673_mRNA_1 + 4 fmet_tRNA_met + 4 H2O + 4 rib_30_ini + 4 rib_50 -> 4 IF1_inact + 4 IF2-GDP + 4 IF3_inact + 4 H+ + 4 Phosphate + rib_ini_b2673_4. tl_ini_b2673_4_rib, no gene assigned.
- b2674_mRNA -> b2674_mRNA_1. b2674_mRNA_CONV, no gene assigned.
- b2674_mRNA_1 + fmet_tRNA_met + H2O + rib_30_ini + rib_50 -> IF1_inact + IF2-GDP + IF3_inact + H+ + Phosphate + rib_ini_b2674_1. tl_ini_b2674_1_rib, no gene assigned.
- b2674_mRNA_1 + 4 fmet_tRNA_met + 4 H2O + 4 rib_30_ini + 4 rib_50 -> 4 IF1_inact + 4 IF2-GDP + 4 IF3_inact + 4 H+ + 4 Phosphate + rib_ini_b2674_4. tl_ini_b2674_4_rib, no gene assigned.
- b2674_mRNA_1 + 8 fmet_tRNA_met + 8 H2O + 8 rib_30_ini + 8 rib_50 -> 8 IF1_inact + 8 IF2-GDP + 8 IF3_inact + 8 H+ + 8 Phosphate + rib_ini_b2674_8. tl_ini_b2674_8_rib, no gene assigned.
- b2675_mRNA -> b2675_mRNA_1. b2675_mRNA_CONV, no gene assigned.
- b2675_mRNA_1 + fmet_tRNA_met + H2O + rib_30_ini + rib_50 -> IF1_inact + IF2-GDP + IF3_inact + H+ + Phosphate + rib_ini_b2675_1. tl_ini_b2675_1_rib, no gene assigned.
- b2675_mRNA_1 + 21 fmet_tRNA_met + 21 H2O + 21 rib_30_ini + 21 rib_50 -> 21 IF1_inact + 21 IF2-GDP + 21 IF3_inact + 21 H+ + 21 Phosphate + rib_ini_b2675_21. tl_ini_b2675_21_rib, no gene assigned.
- b2675_mRNA_1 + 42 fmet_tRNA_met + 42 H2O + 42 rib_30_ini + 42 rib_50 -> 42 IF1_inact + 42 IF2-GDP + 42 IF3_inact + 42 H+ + 42 Phosphate + rib_ini_b2675_42. tl_ini_b2675_42_rib, no gene assigned.
- b2676_mRNA -> b2676_mRNA_1. b2676_mRNA_CONV, no gene assigned.
- b2676_mRNA_1 + 18 fmet_tRNA_met + 18 H2O + 18 rib_30_ini + 18 rib_50 -> 18 IF1_inact + 18 IF2-GDP + 18 IF3_inact + 18 H+ + 18 Phosphate + rib_ini_b2676_18. tl_ini_b2676_18_rib, no gene assigned.
- b2676_mRNA_1 + fmet_tRNA_met + H2O + rib_30_ini + rib_50 -> IF1_inact + IF2-GDP + IF3_inact + H+ + Phosphate + rib_ini_b2676_1. tl_ini_b2676_1_rib, no gene assigned.
- b2676_mRNA_1 + 9 fmet_tRNA_met + 9 H2O + 9 rib_30_ini + 9 rib_50 -> 9 IF1_inact + 9 IF2-GDP + 9 IF3_inact + 9 H+ + 9 Phosphate + rib_ini_b2676_9. tl_ini_b2676_9_rib, no gene assigned.
- 409 ATP C10H12N5O13P3 + 353 CTP C9H12N3O14P3 + 430 GTP C10H12N5O14P3 + 3 H2O + transcr_elo_TU0-1061_cplx + 425 UTP C9H11N2O15P3 -> GreA_mono_inact + GreB_mono_inact + Mfd_mono_inact + NusA_mono_inact + NusG_mono_inact + Rho_hexa_inact + RpoZ_mono_inact + TU0-1061_DNA_neu + TU0-1061_mRNA + 3 ADP C10H12N5O10P2 + 3 H+ + hRNAP_inact + 3 Phosphate + 1614 Diphosphate. tscr_elo_term_TU0-1061_rho_dep, no gene assigned.
- TU0-1061_DNA_neu -> TU0-1061_DNA_act. TU0-1061_DNA_act_bind, no gene assigned.
- RNAP_70 + TU0-1061_DNA_act + 6 ATP C10H12N5O13P3 + 3 CTP C9H12N3O14P3 + 3 GTP C10H12N5O14P3 + 4 UTP C9H11N2O15P3 -> RpoD_mono_inact + 15 Diphosphate + transcr_ini_TU0-1061_cplx. tscr_ini_TU0-1061, no gene assigned.
- GreA_mono + GreB_mono + Mfd_mono + NusA_mono + NusG_mono + Rho_hexa + RpoZ_mono + transcr_ini_TU0-1061_cplx <-> transcr_elo_TU0-1061_cplx. tscr_elo_TU0-1061_ini_rho_dep, no gene assigned.
- RNase_III_dim + TU0-1061_mRNA <-> TU0-1061_mRNA_cleav_cplx. TU0-1061_cleavage_cplx, no gene assigned.
- TU0-1061_mRNA_cleav_cplx + 17 H2O -> RNase_III_dim_inact + 5 AMP C10H12N5O7P + b3859_mRNA + b3860_v1_mRNA + 2 CMP C9H12N3O8P + 6 GMP C10H12N5O8P + 17 H+ + 3 UMP C9H11N2O9P. TU0-1061_cleavage, no gene assigned.
- b3859_mRNA -> b3859_mRNA_1. b3859_mRNA_CONV, no gene assigned.
- b3859_mRNA_1 + 19 fmet_tRNA_met + 19 H2O + 19 rib_30_ini + 19 rib_50 -> 19 IF1_inact + 19 IF2-GDP + 19 IF3_inact + 19 H+ + 19 Phosphate + rib_ini_b3859_19. tl_ini_b3859_19_rib, no gene assigned.
- b3859_mRNA_1 + fmet_tRNA_met + H2O + rib_30_ini + rib_50 -> IF1_inact + IF2-GDP + IF3_inact + H+ + Phosphate + rib_ini_b3859_1. tl_ini_b3859_1_rib, no gene assigned.
- b3859_mRNA_1 + 9 fmet_tRNA_met + 9 H2O + 9 rib_30_ini + 9 rib_50 -> 9 IF1_inact + 9 IF2-GDP + 9 IF3_inact + 9 H+ + 9 Phosphate + rib_ini_b3859_9. tl_ini_b3859_9_rib, no gene assigned.
- b3860_v1_mRNA -> b3860_mRNA_1. b3860_v1_mRNA_CONV, no gene assigned.
- b3860_mRNA_1 + 12 fmet_tRNA_met + 12 H2O + 12 rib_30_ini + 12 rib_50 -> 12 IF1_inact + 12 IF2-GDP + 12 IF3_inact + 12 H+ + 12 Phosphate + rib_ini_b3860_12. tl_ini_b3860_12_rib, no gene assigned.
- b3860_mRNA_1 + fmet_tRNA_met + H2O + rib_30_ini + rib_50 -> IF1_inact + IF2-GDP + IF3_inact + H+ + Phosphate + rib_ini_b3860_1. tl_ini_b3860_1_rib, no gene assigned.
- b3860_mRNA_1 + 6 fmet_tRNA_met + 6 H2O + 6 rib_30_ini + 6 rib_50 -> 6 IF1_inact + 6 IF2-GDP + 6 IF3_inact + 6 H+ + 6 Phosphate + rib_ini_b3860_6. tl_ini_b3860_6_rib, no gene assigned.
- 161 ATP C10H12N5O13P3 + 123 CTP C9H12N3O14P3 + 173 GTP C10H12N5O14P3 + 3 H2O + transcr_elo_TU0-1062_cplx + 157 UTP C9H11N2O15P3 -> GreA_mono_inact + GreB_mono_inact + Mfd_mono_inact + NusA_mono_inact + NusG_mono_inact + Rho_hexa_inact + RpoZ_mono_inact + TU0-1062_DNA_neu + 3 ADP C10H12N5O10P2 + b3860_mRNA + 3 H+ + hRNAP_inact + 3 Phosphate + 611 Diphosphate. tscr_elo_term_TU0-1062_rho_dep, no gene assigned.
- TU0-1062_DNA_neu -> TU0-1062_DNA_act. TU0-1062_DNA_act_bind, no gene assigned.
- RNAP_70 + TU0-1062_DNA_act + 7 ATP C10H12N5O13P3 + CTP C9H12N3O14P3 + 4 GTP C10H12N5O14P3 + 4 UTP C9H11N2O15P3 -> RpoD_mono_inact + 15 Diphosphate + transcr_ini_TU0-1062_cplx. tscr_ini_TU0-1062, no gene assigned.
- GreA_mono + GreB_mono + Mfd_mono + NusA_mono + NusG_mono + Rho_hexa + RpoZ_mono + transcr_ini_TU0-1062_cplx <-> transcr_elo_TU0-1062_cplx. tscr_elo_TU0-1062_ini_rho_dep, no gene assigned.
- b3860_mRNA -> b3860_mRNA_1. b3860_mRNA_CONV, no gene assigned.
- 113 ATP C10H12N5O13P3 + 154 CTP C9H12N3O14P3 + 206 GTP C10H12N5O14P3 + 3 H2O + transcr_elo_TU0-1106_cplx + 210 UTP C9H11N2O15P3 -> GreA_mono_inact + GreB_mono_inact + Mfd_mono_inact + NusA_mono_inact + NusG_mono_inact + Rho_hexa_inact + RpoZ_mono_inact + TU0-1106_DNA_neu + 3 ADP C10H12N5O10P2 + b0875_mRNA + 3 H+ + hRNAP_inact + 3 Phosphate + 680 Diphosphate. tscr_elo_term_TU0-1106_rho_dep, no gene assigned.
- TU0-1106_DNA_neu -> TU0-1106_DNA_act. TU0-1106_DNA_act_bind, no gene assigned.
- RNAP_70 + TU0-1106_DNA_act + 7 ATP C10H12N5O13P3 + CTP C9H12N3O14P3 + 3 GTP C10H12N5O14P3 + 5 UTP C9H11N2O15P3 -> RpoD_mono_inact + 15 Diphosphate + transcr_ini_TU0-1106_cplx. tscr_ini_TU0-1106, no gene assigned.
- GreA_mono + GreB_mono + Mfd_mono + NusA_mono + NusG_mono + Rho_hexa + RpoZ_mono + transcr_ini_TU0-1106_cplx <-> transcr_elo_TU0-1106_cplx. tscr_elo_TU0-1106_ini_rho_dep, no gene assigned.
- b0875_mRNA -> b0875_mRNA_1. b0875_mRNA_CONV, no gene assigned.
- b0875_mRNA_1 + 13 fmet_tRNA_met + 13 H2O + 13 rib_30_ini + 13 rib_50 -> 13 IF1_inact + 13 IF2-GDP + 13 IF3_inact + 13 H+ + 13 Phosphate + rib_ini_b0875_13. tl_ini_b0875_13_rib, no gene assigned.
- b0875_mRNA_1 + fmet_tRNA_met + H2O + rib_30_ini + rib_50 -> IF1_inact + IF2-GDP + IF3_inact + H+ + Phosphate + rib_ini_b0875_1. tl_ini_b0875_1_rib, no gene assigned.
- b0875_mRNA_1 + 6 fmet_tRNA_met + 6 H2O + 6 rib_30_ini + 6 rib_50 -> 6 IF1_inact + 6 IF2-GDP + 6 IF3_inact + 6 H+ + 6 Phosphate + rib_ini_b0875_6. tl_ini_b0875_6_rib, no gene assigned.
- 913 ATP C10H12N5O13P3 + 963 CTP C9H12N3O14P3 + 1120 GTP C10H12N5O14P3 + 3 H2O + transcr_elo_TU0-1122_cplx + 929 UTP C9H11N2O15P3 -> GreA_mono_inact + GreB_mono_inact + Mfd_mono_inact + NusA_mono_inact + NusG_mono_inact + Rho_hexa_inact + RpoZ_mono_inact + TU0-1122_DNA_neu + TU0-1122_mRNA + 3 ADP C10H12N5O10P2 + 3 H+ + hRNAP_inact + 3 Phosphate + 3922 Diphosphate. tscr_elo_term_TU0-1122_rho_dep, no gene assigned.
- TU0-1122_DNA_neu -> TU0-1122_DNA_act. TU0-1122_DNA_act_bind, no gene assigned.
- RNAP_70 + TU0-1122_DNA_act + 9 ATP C10H12N5O13P3 + 3 CTP C9H12N3O14P3 + 2 GTP C10H12N5O14P3 + 2 UTP C9H11N2O15P3 -> RpoD_mono_inact + 15 Diphosphate + transcr_ini_TU0-1122_cplx. tscr_ini_TU0-1122, no gene assigned.
- GreA_mono + GreB_mono + Mfd_mono + NusA_mono + NusG_mono + Rho_hexa + RpoZ_mono + transcr_ini_TU0-1122_cplx <-> transcr_elo_TU0-1122_cplx. tscr_elo_TU0-1122_ini_rho_dep, no gene assigned.
- RNase_III_dim + TU0-1122_mRNA <-> TU0-1122_mRNA_cleav_cplx. TU0-1122_cleavage_cplx, no gene assigned.
- TU0-1122_mRNA_cleav_cplx + 13 H2O -> RNase_III_dim_inact + 3 AMP C10H12N5O7P + b0894_v1_mRNA + b0895_v1_mRNA + b0896_v1_mRNA + 2 CMP C9H12N3O8P + 5 GMP C10H12N5O8P + 13 H+ + UMP C9H11N2O9P. TU0-1122_cleavage, no gene assigned.
- b0894_v1_mRNA -> b0894_mRNA_1. b0894_v1_mRNA_CONV, no gene assigned.
- b0894_mRNA_1 + fmet_tRNA_met + H2O + rib_30_ini + rib_50 -> IF1_inact + IF2-GDP + IF3_inact + H+ + Phosphate + rib_ini_b0894_1. tl_ini_b0894_1_rib, no gene assigned.
- b0894_mRNA_1 + 23 fmet_tRNA_met + 23 H2O + 23 rib_30_ini + 23 rib_50 -> 23 IF1_inact + 23 IF2-GDP + 23 IF3_inact + 23 H+ + 23 Phosphate + rib_ini_b0894_23. tl_ini_b0894_23_rib, no gene assigned.
- b0894_mRNA_1 + 47 fmet_tRNA_met + 47 H2O + 47 rib_30_ini + 47 rib_50 -> 47 IF1_inact + 47 IF2-GDP + 47 IF3_inact + 47 H+ + 47 Phosphate + rib_ini_b0894_47. tl_ini_b0894_47_rib, no gene assigned.
- b0895_v1_mRNA -> b0895_mRNA_1. b0895_v1_mRNA_CONV, no gene assigned.
- b0895_mRNA_1 + 12 fmet_tRNA_met + 12 H2O + 12 rib_30_ini + 12 rib_50 -> 12 IF1_inact + 12 IF2-GDP + 12 IF3_inact + 12 H+ + 12 Phosphate + rib_ini_b0895_12. tl_ini_b0895_12_rib, no gene assigned.
- b0895_mRNA_1 + fmet_tRNA_met + H2O + rib_30_ini + rib_50 -> IF1_inact + IF2-GDP + IF3_inact + H+ + Phosphate + rib_ini_b0895_1. tl_ini_b0895_1_rib, no gene assigned.
- b0895_mRNA_1 + 6 fmet_tRNA_met + 6 H2O + 6 rib_30_ini + 6 rib_50 -> 6 IF1_inact + 6 IF2-GDP + 6 IF3_inact + 6 H+ + 6 Phosphate + rib_ini_b0895_6. tl_ini_b0895_6_rib, no gene assigned.
- b0896_v1_mRNA -> b0896_mRNA_1. b0896_v1_mRNA_CONV, no gene assigned.
- b0896_mRNA_1 + 16 fmet_tRNA_met + 16 H2O + 16 rib_30_ini + 16 rib_50 -> 16 IF1_inact + 16 IF2-GDP + 16 IF3_inact + 16 H+ + 16 Phosphate + rib_ini_b0896_16. tl_ini_b0896_16_rib, no gene assigned.
- b0896_mRNA_1 + fmet_tRNA_met + H2O + rib_30_ini + rib_50 -> IF1_inact + IF2-GDP + IF3_inact + H+ + Phosphate + rib_ini_b0896_1. tl_ini_b0896_1_rib, no gene assigned.
- b0896_mRNA_1 + 8 fmet_tRNA_met + 8 H2O + 8 rib_30_ini + 8 rib_50 -> 8 IF1_inact + 8 IF2-GDP + 8 IF3_inact + 8 H+ + 8 Phosphate + rib_ini_b0896_8. tl_ini_b0896_8_rib, no gene assigned.
- 284 ATP C10H12N5O13P3 + 372 CTP C9H12N3O14P3 + 379 GTP C10H12N5O14P3 + 3 H2O + transcr_elo_TU0-1141_cplx + 386 UTP C9H11N2O15P3 -> GreA_mono_inact + GreB_mono_inact + Mfd_mono_inact + NusA_mono_inact + NusG_mono_inact + Rho_hexa_inact + RpoZ_mono_inact + TU0-1141_DNA_neu + 3 ADP C10H12N5O10P2 + b1101_v1_mRNA + 3 H+ + hRNAP_inact + 3 Phosphate + 1418 Diphosphate. tscr_elo_term_TU0-1141_rho_dep, no gene assigned.
- TU0-1141_DNA_neu -> TU0-1141_DNA_act. TU0-1141_DNA_act_bind, no gene assigned.
- RNAP_70 + TU0-1141_DNA_act + 6 ATP C10H12N5O13P3 + CTP C9H12N3O14P3 + 3 GTP C10H12N5O14P3 + 6 UTP C9H11N2O15P3 -> RpoD_mono_inact + 15 Diphosphate + transcr_ini_TU0-1141_cplx. tscr_ini_TU0-1141, no gene assigned.
- GreA_mono + GreB_mono + Mfd_mono + NusA_mono + NusG_mono + Rho_hexa + RpoZ_mono + transcr_ini_TU0-1141_cplx <-> transcr_elo_TU0-1141_cplx. tscr_elo_TU0-1141_ini_rho_dep, no gene assigned.
- b1101_v1_mRNA -> b1101_mRNA_1. b1101_v1_mRNA_CONV, no gene assigned.
- b1101_mRNA_1 + 14 fmet_tRNA_met + 14 H2O + 14 rib_30_ini + 14 rib_50 -> 14 IF1_inact + 14 IF2-GDP + 14 IF3_inact + 14 H+ + 14 Phosphate + rib_ini_b1101_14. tl_ini_b1101_14_rib, no gene assigned.
- b1101_mRNA_1 + fmet_tRNA_met + H2O + rib_30_ini + rib_50 -> IF1_inact + IF2-GDP + IF3_inact + H+ + Phosphate + rib_ini_b1101_1. tl_ini_b1101_1_rib, no gene assigned.
- b1101_mRNA_1 + 28 fmet_tRNA_met + 28 H2O + 28 rib_30_ini + 28 rib_50 -> 28 IF1_inact + 28 IF2-GDP + 28 IF3_inact + 28 H+ + 28 Phosphate + rib_ini_b1101_28. tl_ini_b1101_28_rib, no gene assigned.
- 284 ATP C10H12N5O13P3 + 372 CTP C9H12N3O14P3 + 379 GTP C10H12N5O14P3 + 3 H2O + transcr_elo_TU0-1142_cplx + 386 UTP C9H11N2O15P3 -> GreA_mono_inact + GreB_mono_inact + Mfd_mono_inact + NusA_mono_inact + NusG_mono_inact + Rho_hexa_inact + RpoZ_mono_inact + TU0-1142_DNA_neu + 3 ADP C10H12N5O10P2 + b1101_mRNA + 3 H+ + hRNAP_inact + 3 Phosphate + 1418 Diphosphate. tscr_elo_term_TU0-1142_rho_dep, no gene assigned.
- TU0-1142_DNA_neu -> TU0-1142_DNA_act. TU0-1142_DNA_act_bind, no gene assigned.
- RNAP_70 + TU0-1142_DNA_act + 6 ATP C10H12N5O13P3 + CTP C9H12N3O14P3 + 3 GTP C10H12N5O14P3 + 6 UTP C9H11N2O15P3 -> RpoD_mono_inact + 15 Diphosphate + transcr_ini_TU0-1142_cplx. tscr_ini_TU0-1142, no gene assigned.
- GreA_mono + GreB_mono + Mfd_mono + NusA_mono + NusG_mono + Rho_hexa + RpoZ_mono + transcr_ini_TU0-1142_cplx <-> transcr_elo_TU0-1142_cplx. tscr_elo_TU0-1142_ini_rho_dep, no gene assigned.
- b1101_mRNA -> b1101_mRNA_1. b1101_mRNA_CONV, no gene assigned.
- 107 ATP C10H12N5O13P3 + 83 CTP C9H12N3O14P3 + 95 GTP C10H12N5O14P3 + 3 H2O + transcr_elo_TU0-1143_cplx + 86 UTP C9H11N2O15P3 -> GreA_mono_inact + GreB_mono_inact + Mfd_mono_inact + NusA_mono_inact + NusG_mono_inact + Rho_hexa_inact + RpoZ_mono_inact + TU0-1143_DNA_neu + 3 ADP C10H12N5O10P2 + b2579_mRNA + 3 H+ + hRNAP_inact + 3 Phosphate + 368 Diphosphate. tscr_elo_term_TU0-1143_rho_dep, no gene assigned.
- TU0-1143_DNA_neu -> TU0-1143_DNA_act. TU0-1143_DNA_act_bind, no gene assigned.
- RNAP_70 + TU0-1143_DNA_act + 5 ATP C10H12N5O13P3 + 3 CTP C9H12N3O14P3 + 3 GTP C10H12N5O14P3 + 5 UTP C9H11N2O15P3 -> RpoD_mono_inact + 15 Diphosphate + transcr_ini_TU0-1143_cplx. tscr_ini_TU0-1143, no gene assigned.
- GreA_mono + GreB_mono + Mfd_mono + NusA_mono + NusG_mono + Rho_hexa + RpoZ_mono + transcr_ini_TU0-1143_cplx <-> transcr_elo_TU0-1143_cplx. tscr_elo_TU0-1143_ini_rho_dep, no gene assigned.
- b2579_mRNA -> b2579_mRNA_1. b2579_mRNA_CONV, no gene assigned.
- b2579_mRNA_1 + fmet_tRNA_met + H2O + rib_30_ini + rib_50 -> IF1_inact + IF2-GDP + IF3_inact + H+ + Phosphate + rib_ini_b2579_1. tl_ini_b2579_1_rib, no gene assigned.
- b2579_mRNA_1 + 3 fmet_tRNA_met + 3 H2O + 3 rib_30_ini + 3 rib_50 -> 3 IF1_inact + 3 IF2-GDP + 3 IF3_inact + 3 H+ + 3 Phosphate + rib_ini_b2579_3. tl_ini_b2579_3_rib, no gene assigned.
- b2579_mRNA_1 + 7 fmet_tRNA_met + 7 H2O + 7 rib_30_ini + 7 rib_50 -> 7 IF1_inact + 7 IF2-GDP + 7 IF3_inact + 7 H+ + 7 Phosphate + rib_ini_b2579_7. tl_ini_b2579_7_rib, no gene assigned.
- 529 ATP C10H12N5O13P3 + 514 CTP C9H12N3O14P3 + 570 GTP C10H12N5O14P3 + 3 H2O + transcr_elo_TU0-1161_cplx + 516 UTP C9H11N2O15P3 -> GreA_mono_inact + GreB_mono_inact + Mfd_mono_inact + NusA_mono_inact + NusG_mono_inact + Rho_hexa_inact + RpoZ_mono_inact + TU0-1161_DNA_neu + 3 ADP C10H12N5O10P2 + b0186_mRNA + 3 H+ + hRNAP_inact + 3 Phosphate + 2126 Diphosphate. tscr_elo_term_TU0-1161_rho_dep, no gene assigned.
- TU0-1161_DNA_neu -> TU0-1161_DNA_act. TU0-1161_DNA_act_bind, no gene assigned.
- RNAP_70 + TU0-1161_DNA_act + 6 ATP C10H12N5O13P3 + 4 CTP C9H12N3O14P3 + 2 GTP C10H12N5O14P3 + 4 UTP C9H11N2O15P3 -> RpoD_mono_inact + 15 Diphosphate + transcr_ini_TU0-1161_cplx. tscr_ini_TU0-1161, no gene assigned.
- GreA_mono + GreB_mono + Mfd_mono + NusA_mono + NusG_mono + Rho_hexa + RpoZ_mono + transcr_ini_TU0-1161_cplx <-> transcr_elo_TU0-1161_cplx. tscr_elo_TU0-1161_ini_rho_dep, no gene assigned.
- b0186_mRNA -> b0186_mRNA_1. b0186_mRNA_CONV, no gene assigned.
- b0186_mRNA_1 + fmet_tRNA_met + H2O + rib_30_ini + rib_50 -> IF1_inact + IF2-GDP + IF3_inact + H+ + Phosphate + rib_ini_b0186_1. tl_ini_b0186_1_rib, no gene assigned.
- b0186_mRNA_1 + 20 fmet_tRNA_met + 20 H2O + 20 rib_30_ini + 20 rib_50 -> 20 IF1_inact + 20 IF2-GDP + 20 IF3_inact + 20 H+ + 20 Phosphate + rib_ini_b0186_20. tl_ini_b0186_20_rib, no gene assigned.
- b0186_mRNA_1 + 41 fmet_tRNA_met + 41 H2O + 41 rib_30_ini + 41 rib_50 -> 41 IF1_inact + 41 IF2-GDP + 41 IF3_inact + 41 H+ + 41 Phosphate + rib_ini_b0186_41. tl_ini_b0186_41_rib, no gene assigned.
- 259 ATP C10H12N5O13P3 + 366 CTP C9H12N3O14P3 + 392 GTP C10H12N5O14P3 + 3 H2O + transcr_elo_TU0-12789_cplx + 401 UTP C9H11N2O15P3 -> GreA_mono_inact + GreB_mono_inact + Mfd_mono_inact + NusA_mono_inact + NusG_mono_inact + Rho_hexa_inact + RpoZ_mono_inact + TU0-12789_DNA_neu + 3 ADP C10H12N5O10P2 + b0007_mRNA + 3 H+ + hRNAP_inact + 3 Phosphate + 1415 Diphosphate. tscr_elo_term_TU0-12789_rho_dep, no gene assigned.
- TU0-12789_DNA_neu -> TU0-12789_DNA_act. TU0-12789_DNA_act_bind, no gene assigned.
- RNAP_70 + TU0-12789_DNA_act + 3 ATP C10H12N5O13P3 + 3 CTP C9H12N3O14P3 + 2 GTP C10H12N5O14P3 + 8 UTP C9H11N2O15P3 -> RpoD_mono_inact + 15 Diphosphate + transcr_ini_TU0-12789_cplx. tscr_ini_TU0-12789, no gene assigned.
- GreA_mono + GreB_mono + Mfd_mono + NusA_mono + NusG_mono + Rho_hexa + RpoZ_mono + transcr_ini_TU0-12789_cplx <-> transcr_elo_TU0-12789_cplx. tscr_elo_TU0-12789_ini_rho_dep, no gene assigned.
- b0007_mRNA -> b0007_mRNA_1. b0007_mRNA_CONV, no gene assigned.
- 181 ATP C10H12N5O13P3 + 255 CTP C9H12N3O14P3 + 254 GTP C10H12N5O14P3 + 3 H2O + transcr_elo_TU0-12797_cplx + 212 UTP C9H11N2O15P3 -> GreA_mono_inact + GreB_mono_inact + Mfd_mono_inact + NusA_mono_inact + NusG_mono_inact + Rho_hexa_inact + RpoZ_mono_inact + TU0-12797_DNA_neu + 3 ADP C10H12N5O10P2 + b0030_mRNA + 3 H+ + hRNAP_inact + 3 Phosphate + 899 Diphosphate. tscr_elo_term_TU0-12797_rho_dep, no gene assigned.
- TU0-12797_DNA_neu -> TU0-12797_DNA_act. TU0-12797_DNA_act_bind, no gene assigned.
- RNAP_70 + TU0-12797_DNA_act + 3 ATP C10H12N5O13P3 + 4 CTP C9H12N3O14P3 + 2 GTP C10H12N5O14P3 + 7 UTP C9H11N2O15P3 -> RpoD_mono_inact + 15 Diphosphate + transcr_ini_TU0-12797_cplx. tscr_ini_TU0-12797, no gene assigned.
- GreA_mono + GreB_mono + Mfd_mono + NusA_mono + NusG_mono + Rho_hexa + RpoZ_mono + transcr_ini_TU0-12797_cplx <-> transcr_elo_TU0-12797_cplx. tscr_elo_TU0-12797_ini_rho_dep, no gene assigned.
- b0030_mRNA -> b0030_mRNA_1. b0030_mRNA_CONV, no gene assigned.
- b0030_mRNA_1 + 17 fmet_tRNA_met + 17 H2O + 17 rib_30_ini + 17 rib_50 -> 17 IF1_inact + 17 IF2-GDP + 17 IF3_inact + 17 H+ + 17 Phosphate + rib_ini_b0030_17. tl_ini_b0030_17_rib, no gene assigned.
- b0030_mRNA_1 + fmet_tRNA_met + H2O + rib_30_ini + rib_50 -> IF1_inact + IF2-GDP + IF3_inact + H+ + Phosphate + rib_ini_b0030_1. tl_ini_b0030_1_rib, no gene assigned.
- b0030_mRNA_1 + 8 fmet_tRNA_met + 8 H2O + 8 rib_30_ini + 8 rib_50 -> 8 IF1_inact + 8 IF2-GDP + 8 IF3_inact + 8 H+ + 8 Phosphate + rib_ini_b0030_8. tl_ini_b0030_8_rib, no gene assigned.
- 183 ATP C10H12N5O13P3 + 182 CTP C9H12N3O14P3 + 251 GTP C10H12N5O14P3 + 3 H2O + transcr_elo_TU0-12798_cplx + 193 UTP C9H11N2O15P3 -> GreA_mono_inact + GreB_mono_inact + Mfd_mono_inact + NusA_mono_inact + NusG_mono_inact + Rho_hexa_inact + RpoZ_mono_inact + TU0-12798_DNA_neu + 3 ADP C10H12N5O10P2 + b0031_v1_mRNA + 3 H+ + hRNAP_inact + 3 Phosphate + 806 Diphosphate. tscr_elo_term_TU0-12798_rho_dep, no gene assigned.
- TU0-12798_DNA_neu -> TU0-12798_DNA_act. TU0-12798_DNA_act_bind, no gene assigned.
- RNAP_70 + TU0-12798_DNA_act + 7 ATP C10H12N5O13P3 + 3 CTP C9H12N3O14P3 + 3 GTP C10H12N5O14P3 + 3 UTP C9H11N2O15P3 -> RpoD_mono_inact + 15 Diphosphate + transcr_ini_TU0-12798_cplx. tscr_ini_TU0-12798, no gene assigned.
- GreA_mono + GreB_mono + Mfd_mono + NusA_mono + NusG_mono + Rho_hexa + RpoZ_mono + transcr_ini_TU0-12798_cplx <-> transcr_elo_TU0-12798_cplx. tscr_elo_TU0-12798_ini_rho_dep, no gene assigned.
- b0031_v1_mRNA -> b0031_mRNA_1. b0031_v1_mRNA_CONV, no gene assigned.
- b0031_mRNA_1 + 16 fmet_tRNA_met + 16 H2O + 16 rib_30_ini + 16 rib_50 -> 16 IF1_inact + 16 IF2-GDP + 16 IF3_inact + 16 H+ + 16 Phosphate + rib_ini_b0031_16. tl_ini_b0031_16_rib, no gene assigned.
- b0031_mRNA_1 + fmet_tRNA_met + H2O + rib_30_ini + rib_50 -> IF1_inact + IF2-GDP + IF3_inact + H+ + Phosphate + rib_ini_b0031_1. tl_ini_b0031_1_rib, no gene assigned.
- b0031_mRNA_1 + 8 fmet_tRNA_met + 8 H2O + 8 rib_30_ini + 8 rib_50 -> 8 IF1_inact + 8 IF2-GDP + 8 IF3_inact + 8 H+ + 8 Phosphate + rib_ini_b0031_8. tl_ini_b0031_8_rib, no gene assigned.
- 476 ATP C10H12N5O13P3 + 583 CTP C9H12N3O14P3 + 736 GTP C10H12N5O14P3 + 3 H2O + transcr_elo_TU0-12800_cplx + 578 UTP C9H11N2O15P3 -> GreA_mono_inact + GreB_mono_inact + Mfd_mono_inact + NusA_mono_inact + NusG_mono_inact + Rho_hexa_inact + RpoZ_mono_inact + TU0-12800_DNA_neu + TU0-12800_mRNA + 3 ADP C10H12N5O10P2 + 3 H+ + hRNAP_inact + 3 Phosphate + 2370 Diphosphate. tscr_elo_term_TU0-12800_rho_dep, no gene assigned.
- TU0-12800_DNA_neu -> TU0-12800_DNA_act. TU0-12800_DNA_act_bind, no gene assigned.
- RNAP_70 + TU0-12800_DNA_act + 5 ATP C10H12N5O13P3 + CTP C9H12N3O14P3 + GTP C10H12N5O14P3 + 9 UTP C9H11N2O15P3 -> RpoD_mono_inact + 15 Diphosphate + transcr_ini_TU0-12800_cplx. tscr_ini_TU0-12800, no gene assigned.
- GreA_mono + GreB_mono + Mfd_mono + NusA_mono + NusG_mono + Rho_hexa + RpoZ_mono + transcr_ini_TU0-12800_cplx <-> transcr_elo_TU0-12800_cplx. tscr_elo_TU0-12800_ini_rho_dep, no gene assigned.
- RNase_III_dim + TU0-12800_mRNA <-> TU0-12800_mRNA_cleav_cplx. TU0-12800_cleavage_cplx, no gene assigned.
- TU0-12800_mRNA_cleav_cplx + H2O -> RNase_III_dim_inact + b0046_mRNA + b0047_mRNA + H+. TU0-12800_cleavage, no gene assigned.
- b0046_mRNA -> b0046_mRNA_1. b0046_mRNA_CONV, no gene assigned.
- b0046_mRNA_1 + 10 fmet_tRNA_met + 10 H2O + 10 rib_30_ini + 10 rib_50 -> 10 IF1_inact + 10 IF2-GDP + 10 IF3_inact + 10 H+ + 10 Phosphate + rib_ini_b0046_10. tl_ini_b0046_10_rib, no gene assigned.
- b0046_mRNA_1 + fmet_tRNA_met + H2O + rib_30_ini + rib_50 -> IF1_inact + IF2-GDP + IF3_inact + H+ + Phosphate + rib_ini_b0046_1. tl_ini_b0046_1_rib, no gene assigned.
- b0046_mRNA_1 + 5 fmet_tRNA_met + 5 H2O + 5 rib_30_ini + 5 rib_50 -> 5 IF1_inact + 5 IF2-GDP + 5 IF3_inact + 5 H+ + 5 Phosphate + rib_ini_b0046_5. tl_ini_b0046_5_rib, no gene assigned.
- b0047_mRNA -> b0047_mRNA_1. b0047_mRNA_CONV, no gene assigned.
- b0047_mRNA_1 + 18 fmet_tRNA_met + 18 H2O + 18 rib_30_ini + 18 rib_50 -> 18 IF1_inact + 18 IF2-GDP + 18 IF3_inact + 18 H+ + 18 Phosphate + rib_ini_b0047_18. tl_ini_b0047_18_rib, no gene assigned.
- b0047_mRNA_1 + fmet_tRNA_met + H2O + rib_30_ini + rib_50 -> IF1_inact + IF2-GDP + IF3_inact + H+ + Phosphate + rib_ini_b0047_1. tl_ini_b0047_1_rib, no gene assigned.
- b0047_mRNA_1 + 36 fmet_tRNA_met + 36 H2O + 36 rib_30_ini + 36 rib_50 -> 36 IF1_inact + 36 IF2-GDP + 36 IF3_inact + 36 H+ + 36 Phosphate + rib_ini_b0047_36. tl_ini_b0047_36_rib, no gene assigned.
- 842 ATP C10H12N5O13P3 + 930 CTP C9H12N3O14P3 + 1023 GTP C10H12N5O14P3 + 3 H2O + transcr_elo_TU0-12803_cplx + 770 UTP C9H11N2O15P3 -> GreA_mono_inact + GreB_mono_inact + Mfd_mono_inact + NusA_mono_inact + NusG_mono_inact + Rho_hexa_inact + RpoZ_mono_inact + TU0-12803_DNA_neu + TU0-12803_mRNA + 3 ADP C10H12N5O10P2 + 3 H+ + hRNAP_inact + 3 Phosphate + 3562 Diphosphate. tscr_elo_term_TU0-12803_rho_dep, no gene assigned.
- TU0-12803_DNA_neu -> TU0-12803_DNA_act. TU0-12803_DNA_act_bind, no gene assigned.
- RNAP_70 + TU0-12803_DNA_act + 3 ATP C10H12N5O13P3 + 4 CTP C9H12N3O14P3 + 2 GTP C10H12N5O14P3 + 7 UTP C9H11N2O15P3 -> RpoD_mono_inact + 15 Diphosphate + transcr_ini_TU0-12803_cplx. tscr_ini_TU0-12803, no gene assigned.
- GreA_mono + GreB_mono + Mfd_mono + NusA_mono + NusG_mono + Rho_hexa + RpoZ_mono + transcr_ini_TU0-12803_cplx <-> transcr_elo_TU0-12803_cplx. tscr_elo_TU0-12803_ini_rho_dep, no gene assigned.
- RNase_III_dim + TU0-12803_mRNA <-> TU0-12803_mRNA_cleav_cplx. TU0-12803_cleavage_cplx, no gene assigned.
- TU0-12803_mRNA_cleav_cplx + 12 H2O -> RNase_III_dim_inact + 4 AMP C10H12N5O7P + b0058_mRNA + b0059_v1_mRNA + 3 CMP C9H12N3O8P + 4 GMP C10H12N5O8P + 12 H+. TU0-12803_cleavage, no gene assigned.
- b0058_mRNA -> b0058_mRNA_1. b0058_mRNA_CONV, no gene assigned.
- b0058_mRNA_1 + 12 fmet_tRNA_met + 12 H2O + 12 rib_30_ini + 12 rib_50 -> 12 IF1_inact + 12 IF2-GDP + 12 IF3_inact + 12 H+ + 12 Phosphate + rib_ini_b0058_12. tl_ini_b0058_12_rib, no gene assigned.
- b0058_mRNA_1 + fmet_tRNA_met + H2O + rib_30_ini + rib_50 -> IF1_inact + IF2-GDP + IF3_inact + H+ + Phosphate + rib_ini_b0058_1. tl_ini_b0058_1_rib, no gene assigned.
- b0058_mRNA_1 + 6 fmet_tRNA_met + 6 H2O + 6 rib_30_ini + 6 rib_50 -> 6 IF1_inact + 6 IF2-GDP + 6 IF3_inact + 6 H+ + 6 Phosphate + rib_ini_b0058_6. tl_ini_b0058_6_rib, no gene assigned.
- b0059_v1_mRNA -> b0059_mRNA_1. b0059_v1_mRNA_CONV, no gene assigned.
- b0059_mRNA_1 + fmet_tRNA_met + H2O + rib_30_ini + rib_50 -> IF1_inact + IF2-GDP + IF3_inact + H+ + Phosphate + rib_ini_b0059_1. tl_ini_b0059_1_rib, no gene assigned.
- b0059_mRNA_1 + 28 fmet_tRNA_met + 28 H2O + 28 rib_30_ini + 28 rib_50 -> 28 IF1_inact + 28 IF2-GDP + 28 IF3_inact + 28 H+ + 28 Phosphate + rib_ini_b0059_28. tl_ini_b0059_28_rib, no gene assigned.
- b0059_mRNA_1 + 56 fmet_tRNA_met + 56 H2O + 56 rib_30_ini + 56 rib_50 -> 56 IF1_inact + 56 IF2-GDP + 56 IF3_inact + 56 H+ + 56 Phosphate + rib_ini_b0059_56. tl_ini_b0059_56_rib, no gene assigned.